One subsystem of 198214.7 (emmamglass/ProbioticsAndWomensHealth), a genome-scale metabolic model of Shigella flexneri 2a str. 301: 10 reactions and 16 genes.
The model file names no subsystems; reactions are grouped by the subsystem or pathway that their identifiers have in BiGG, VMH, KEGG or MetaCyc, so a group may be only a fragment of its pathway.
Identifiers like sfl:SF1747 are KEGG genes, often of other species, which seem to stand in for this genome's matching genes.

1. primary_alcohol:NAD+ oxidoreductase, EC 1.1.1.1, 1.1.1.71
   1-Alcohol + NAD <=> RCHO + NADH + H+  (cytosol)
   Genes: sfl:SF1747 or sfl:SF3627 or sfl:SF1240 or hya:HY04AAS1_1631 or pnl:PNK_1829 or trb:HB776_05105

2. Butanoyl-CoA:oxygen 2-oxidoreductase, EC 1.3.3.6, 1.3.8.1, 1.3.99.-
   Butyryl-CoA + FAD <=> Crotonyl-CoA + FADH2  (cytosol)
   Genes: fnu:FN1424 or boz:DBV39_08730 or src:M271_48980 or ctc:CTC_01387 or chy:CHY_1350 or sfl:SF0271

3. Probable Enoyl-Coa Hydratase/Isomerase, EC 4.2.1.-, 4.2.1.17, 4.2.1.55
   H2O + Crotonyl-CoA <=> (S)-3-Hydroxybutyryl-CoA  (cytosol)
   Genes: dex:HWD60_13890 or sfl:SF2419 or sfl:SF3922

4. (S)-3-Hydroxybutanoyl-CoA 3-epimerase, EC 5.1.2.3
   (S)-3-Hydroxybutyryl-CoA <=> (R)-3-Hydroxybutanoyl-CoA  (cytosol)
   Genes: sfl:SF2419 or sfl:SF3922

5. Long-Chain-3-Hydroxyacyl-Coa Dehydrogenase, EC 1.1.1.211, 1.1.1.35
   NAD + (S)-3-Hydroxybutyryl-CoA <=> NADH + H+ + Acetoacetyl-CoA  (cytosol)
   Genes: sfl:SF2419 or sfl:SF3922

6. Acetyl-Coa C-Acyltransferase, Putative / 3-Ketoacyl-Coa Thiolase, Putative, EC 2.3.1.9
   2 Acetyl-CoA <=> Acetoacetyl-CoA + CoA  (cytosol)
   Genes: sfl:SF2854

7. Lauroyl-CoA:(acceptor) 2,3-oxidoreductase, EC 1.3.3.6, 1.3.99.-, 1.3.99.13
   FADH2 + (2E)-Dodecenoyl-CoA => Lauroyl-CoA + FAD  (cytosol)
   Genes: boz:DBV39_08730 or src:M271_48980 or sfl:SF0271

8. Octanoyl-CoA:oxygen 2-oxidoreductase, EC 1.3.3.6, 1.3.99.-, 1.3.99.13
   FADH2 + (2E)-Octenoyl-CoA => Octanoyl-CoA + FAD  (cytosol)
   Genes: boz:DBV39_08730 or src:M271_48980 or sfl:SF0271

9. Decanoyl-CoA:(acceptor) 2,3-oxidoreductase, EC 1.3.3.6, 1.3.99.-, 1.3.99.13
   FADH2 + (2E)-Decenoyl-CoA => Decanoyl-CoA + FAD  (cytosol)
   Genes: boz:DBV39_08730 or src:M271_48980 or sfl:SF0271

10. cis,cis-3,6-Dodecadienoyl-CoA delta3-cis-delta2-trans-isomerase, EC 5.3.3.8
   cis,cis-3,6-Dodecadienoyl-CoA <=> trans,cis-Lauro-2,6-dienoyl-CoA  (cytosol)
   Genes: sfl:SF3922

Subsystem: Fatty Acid Degradation